One subsystem of Generated by homology with MetaCyc database (JunGeng/Microbiota-D3), a genome-scale metabolic model of Streptococcus constellatus subsp. constellatus: 4 reactions and 5 genes.

- ATP + D-Glucose -> ADP + D-glucose-6-phosphate + H+ in the system. glucokinase;alpha-D-glucopyranose 6-kinase;ATP:D-glucose 6-phosphotransferase;hexokinase (EC 2.7.1.1, 2.7.1.2), encoded by I6J13_RS02430 or I6J13_RS07560.
- D-glucose-6-phosphate <-> beta-D-fructofuranose 6-phosphate in the system. phosphohexose isomerase;phosphoglucose isomerase;glucose-6-phosphate isomerase;Glucose-6-phosphate isomerase;glucose 6-phosphate isomerase (EC 5.3.1.9), encoded by I6J13_RS07840.
- ATP + beta-D-fructofuranose 6-phosphate -> ADP + beta-D-fructose 1,6-bisphosphate + H+ in the system. 6-phosphofructokinase;6-phosphofructose kinase (EC 2.7.1.11), encoded by pfkA.
- beta-D-fructose 1,6-bisphosphate <-> glycerone phosphate + D-glyceraldehyde 3-phosphate in the system. fructose-bisphosphate aldolase;fructose-1,6-bisphosphate aldolase;D-fructose-1,6-bisphosphate D-glyceraldehyde-3-phosphate-lyase (glycerone-phosphate-forming);fructose bisphosphate aldolase;D-fructose 1,6-bisphosphate aldolase (EC 4.1.2.13), encoded by I6J13_RS08810.

Subsystem: 1,3-propanediol biosynthesis (engineered)